# Alanine, aspartate and glutamate metabolism - Streptococcus equi subsp. zooepidemicus ATCC 35246
KEGG pathway sezo00250
Organism: Streptococcus equi subsp. zooepidemicus ATCC 35246 (Prokaryotes > Bacteria > Bacilli > Streptococcus)
Projected from a reference pathway through KEGG orthologs, so not all of it need apply to this organism.
Class: Metabolism > Amino acid metabolism

Reactions
  L-Glutamate <=> Ammonia + 2-Oxoglutarate. L-Glutamate + NADP+ + H2O <=> 2-Oxoglutarate + Ammonia + NADPH + H+ (R00248, EC 1.4.1.4). Catalysed by glutamate dehydrogenase (NADP+): gdhA (SeseC_01432).
  L-Glutamate => L-Glutamine. ATP + L-Glutamate + Ammonia <=> ADP + Orthophosphate + L-Glutamine (R00253, EC 6.3.1.2). Catalysed by glutamine synthetase: glnA (SeseC_00331).
  L-Glutamine => Ammonia + L-Glutamate. L-Glutamine + H2O <=> L-Glutamate + Ammonia (R00256, EC 6.3.5.5). Catalysed by carbamoyl-phosphate synthase large subunit: carB (SeseC_01475); carbamoyl-phosphate synthase small subunit: carA (SeseC_01477).
  L-Glutamine => Carbamoyl phosphate. 2 ATP + L-Glutamine + HCO3- + H2O <=> 2 ADP + Orthophosphate + L-Glutamate + Carbamoyl phosphate (R00575, EC 6.3.5.5). Catalysed by carbamoyl-phosphate synthase large subunit: carB; carbamoyl-phosphate synthase small subunit: carA.
  L-Glutamine => D-Glucosamine 6-phosphate. L-Glutamine + D-Fructose 6-phosphate <=> L-Glutamate + D-Glucosamine 6-phosphate (R00768, EC 2.6.1.16). Catalysed by glutamine---fructose-6-phosphate transaminase (isomerizing): glmS (SeseC_01170).
  L-Glutamine => 5-Phosphoribosylamine. 5-Phosphoribosylamine + Diphosphate + L-Glutamate <=> L-Glutamine + 5-Phospho-alpha-D-ribose 1-diphosphate + H2O (R01072, EC 2.4.2.14). Catalysed by amidophosphoribosyltransferase: purF (SeseC_00030).
  L-Alanine <=> Pyruvate. L-Alanine + 2-Oxoglutarate <=> Pyruvate + L-Glutamate (R00258, EC 2.6.1.2). Catalysed by alanine-synthesizing transaminase: alaA (SeseC_00453).
  L-Aspartate => L-Asparagine. ATP + L-Aspartate + Ammonia <=> AMP + Diphosphate + L-Asparagine (R00483, EC 6.3.1.1). Catalysed by aspartate--ammonia ligase: asnA (SeseC_00696).
  L-Asparagine => L-Aspartate. L-Asparagine + H2O <=> L-Aspartate + Ammonia (R00485, EC 3.5.1.1). Catalysed by L-asparaginase: ansA (SeseC_00449).
  L-Asparagine => 2-Oxosuccinamate. L-Asparagine + 2-Oxo acid <=> 2-Oxosuccinamate + L-Amino acid (R01346, EC 2.6.1.14). Catalysed by asparagine---oxo-acid transaminase: aspB (SeseC_00985).
  L-Aspartate => N6-(1,2-Dicarboxyethyl)-AMP. GTP + IMP + L-Aspartate <=> GDP + Orthophosphate + N6-(1,2-Dicarboxyethyl)-AMP (R01135, EC 6.3.4.4). Catalysed by adenylosuccinate synthase: purA (SeseC_02463).
  N6-(1,2-Dicarboxyethyl)-AMP => Fumarate. N6-(1,2-Dicarboxyethyl)-AMP <=> Fumarate + AMP (R01083, EC 4.3.2.2). Catalysed by adenylosuccinate lyase: purB (SeseC_00043).
  L-Aspartate => N-Carbamoyl-L-aspartate. Carbamoyl phosphate + L-Aspartate <=> Orthophosphate + N-Carbamoyl-L-aspartate (R01397, EC 2.1.3.2). Catalysed by aspartate carbamoyltransferase catalytic subunit: pyrB (SeseC_01479).
